One subsystem of Model Exported from COBRA Toolbox (emilpaulitz/PCM), a genome-scale metabolic model of an organism or community that the file does not name: 75 reactions and 13 genes.

1. N6-(1,2-dicarboxyethyl)AMP AMP-lyase (fumarate-forming), EC 4.3.2.2
   adenylo-succinate + 1.83415 prot_G00062 => Adenosine 5-monophosphate + Fumarate  (chloroplast)
   Genes: ATAre_1_1G41030
   Rhea 16853, 16854; KEGG R01083; MetaNetX MNXR190613

2. ATP:AMP phosphotransferase, EC 2.7.4.3
   Adenosine 5-monophosphate + Adenosine 5-triphosphate + 0.0171976 prot_G01242 => 2 Adenosine 5-diphosphate  (chloroplast)
   Genes: ATAre_1_5G35080
   Rhea 12973, 12974; KEGG R00127; MetaNetX MNXR95450

3. ATP:AMP phosphotransferase (reversible), EC 2.7.4.3
   2 Adenosine 5-diphosphate + 0.0171976 prot_G01242 => Adenosine 5-monophosphate + Adenosine 5-triphosphate  (chloroplast)
   Genes: ATAre_1_5G35080
   Rhea 12973, 12974; KEGG R00127; MetaNetX MNXR95450

4. AMP aminohydrolase, EC 3.5.4.17, 3.5.4.6
   Adenosine 5-monophosphate + H2O, water + H+, proton + 0.448197 prot_standard => Inosine 5-Monophosphate + Ammonia  (chloroplast)
   Rhea 14777, 14778; KEGG R00181; MetaNetX MNXR190279
   Note: Evidence and GPR from Uniprot or BRENDA

5. IMP:NAD+ oxidoreductase, EC 1.1.1.205
   H2O, water + H+, proton + Inosine 5-Monophosphate + NAD+ + 0.448197 prot_standard => NADH + Xanthosine 5'-phosphate  (chloroplast)
   Rhea 11708, 11709; KEGG R01130; MetaNetX MNXR188253
   Note: Evidence and GPR from Uniprot or BRENDA

6. IMP:NAD+ oxidoreductase (reversible), EC 1.1.1.205
   NADH + Xanthosine 5'-phosphate + 0.448197 prot_standard => H2O, water + H+, proton + Inosine 5-Monophosphate + NAD+  (chloroplast)
   Rhea 11708, 11709; KEGG R01130; MetaNetX MNXR188253
   Note: Evidence and GPR from Uniprot or BRENDA

7. ATP pyrophosphohydrolase, EC 3.1.4.1, 3.6.1.8, 3.6.1.9
   H2O, water + Adenosine 5-triphosphate + 0.448197 prot_standard => Adenosine 5-monophosphate + Diphosphate, Pyrophosphate + H+, proton  (chloroplast)
   Rhea 14245, 14246; KEGG R00087; MetaNetX MNXR145807

8. adenosine 5'-monophosphate phosphohydrolase, EC 3.1.3.5
   Adenosine 5-monophosphate + H2O, water + 0.448197 prot_standard => Orthophosphate + Adenosine  (chloroplast)
   Rhea 29375, 29376; KEGG R00183; MetaNetX MNXR188533
   Note: Evidence and GPR from Uniprot or BRENDA

9. ATP:adenosine 5'-phosphotransferase, EC 2.7.1.20
   Adenosine 5-triphosphate + Adenosine + 0.448197 prot_standard => Adenosine 5-monophosphate + Adenosine 5-diphosphate + H+, proton  (chloroplast)
   Rhea 20824, 20825; KEGG R00185; MetaNetX MNXR190585
   Note: Evidence and GPR from Uniprot or BRENDA

10. AMP:diphosphate phospho-D-ribosyltransferase, EC 2.4.2.7
   Adenosine 5-monophosphate + Diphosphate, Pyrophosphate + 0.0271564 prot_P31166 => Adenine + 5-Phosphoribosyl 1-pyrophosphate  (chloroplast)
   Genes: At1g27450
   Rhea 16609, 16610; KEGG R00190; MetaNetX MNXR190607

11. AMP:diphosphate phospho-D-ribosyltransferase (reversible), EC 2.4.2.7
   Adenine + 5-Phosphoribosyl 1-pyrophosphate + 0.785876 prot_P31166 => Adenosine 5-monophosphate + Diphosphate, Pyrophosphate  (chloroplast)
   Genes: At1g27450
   Rhea 16609, 16610; KEGG R00190; MetaNetX MNXR190607

12. UMP:diphosphate phospho-alpha-D-ribosyltransferase, EC 2.4.2.9
   Diphosphate, Pyrophosphate + Uridine 5-phosphate + 1.46607 prot_Q9M336 => 5-Phosphoribosyl 1-pyrophosphate + Uracil  (chloroplast)
   Genes: At3g53900
   Rhea 13017, 13018; KEGG R00966; MetaNetX MNXR198519

13. UMP:diphosphate phospho-alpha-D-ribosyltransferase (reversible), EC 2.4.2.9
   5-Phosphoribosyl 1-pyrophosphate + Uracil + 1.46607 prot_Q9M336 => Diphosphate, Pyrophosphate + Uridine 5-phosphate  (chloroplast)
   Genes: At3g53900
   Rhea 13017, 13018; KEGG R00966; MetaNetX MNXR198519

14. ATP:UMP phosphotransferase, EC 2.7.4.14, 2.7.4.22
   Adenosine 5-triphosphate + Uridine 5-phosphate + 1.17539 prot_Q9LSA9 => Adenosine 5-diphosphate + Uridine diphosphate  (chloroplast)
   Genes: At3g18680
   Rhea 24400, 24401; KEGG R00158; MetaNetX MNXR188974

15. ATP:UMP phosphotransferase (reversible), EC 2.7.4.14, 2.7.4.22
   Adenosine 5-diphosphate + Uridine diphosphate + 1.17539 prot_Q9LSA9 => Adenosine 5-triphosphate + Uridine 5-phosphate  (chloroplast)
   Genes: At3g18680
   Rhea 24400, 24401; KEGG R00158; MetaNetX MNXR188974

16. ATP:UDP phosphotransferase, EC 2.7.4.6
   Adenosine 5-triphosphate + Uridine diphosphate + 0.00284732 prot_G01474 => Adenosine 5-diphosphate + Uridine triphosphate  (chloroplast)
   Genes: ATAre_1_5G61000
   Rhea 25098, 25099; KEGG R00156; MetaNetX MNXR188501

17. ATP:GMP phosphotransferase (reversible), EC 2.7.4.8
   Adenosine 5-diphosphate + 2 H+, proton + Guanosine diphosphate + 0.126103 prot_Q94JM2 => Adenosine 5-triphosphate + GMP  (chloroplast)
   Genes: At3g06200
   Rhea 20780, 20781; KEGG R00332; MetaNetX MNXR188119
   Note: Imported from aragem model, gpr from Uniprot

18. ATP:GDP phosphotransferase, EC 2.7.4.6
   Adenosine 5-triphosphate + Guanosine diphosphate + 0.00284732 prot_G01474 => Adenosine 5-diphosphate + Guanosine triphosphate  (chloroplast)
   Genes: ATAre_1_5G61000
   Rhea 27686, 27687; KEGG R00330; MetaNetX MNXR190718

19. ATP:CMP phosphotransferase (reversible), EC 2.7.4.14, 2.7.4.25
   Adenosine 5-diphosphate + CDP + 0.448197 prot_standard => Adenosine 5-triphosphate + Cytidine 5-monophosphate  (chloroplast)
   Rhea 11600, 11601; KEGG R00512; MetaNetX MNXR190870
   Note: Imported from aragem model, gpr from Uniprot

20. ATP:GMP phosphotransferase, EC 2.7.4.8
   Adenosine 5-triphosphate + GMP + 0.126103 prot_Q94JM2 => Adenosine 5-diphosphate + 2 H+, proton + Guanosine diphosphate  (chloroplast)
   Genes: At3g06200
   Rhea 20780, 20781; KEGG R00332; MetaNetX MNXR188119
   Note: Imported from aragem model, gpr from Uniprot

21. ATP:IDP phosphotransferase (reversible), EC 2.7.4.6
   Adenosine 5-diphosphate + ITP + 0.00284732 prot_G01474 => Adenosine 5-triphosphate + H+, proton + IDP  (chloroplast)
   Genes: ATAre_1_5G61000
   Rhea 30347, 30348; KEGG R00722; MetaNetX MNXR189751

22. ATP:CMP phosphotransferase, EC 2.7.4.14, 2.7.4.25
   Adenosine 5-triphosphate + Cytidine 5-monophosphate + 0.448197 prot_standard => Adenosine 5-diphosphate + CDP  (chloroplast)
   Rhea 11600, 11601; KEGG R00512; MetaNetX MNXR190870
   Note: Imported from aragem model, gpr from Uniprot

23. 2'-deoxyadenosine 5'-diphosphate:oxidized-thioredoxin 2'-oxidoreductase, EC 1.17.4.1
   Adenosine 5-diphosphate + Thioredoxin + 0.448197 prot_standard => H2O, water + dADP + Thioredoxin disulfide  (chloroplast)
   KEGG R02017; MetaNetX MNXR146315
   Note: Evidence and GPR from Uniprot or BRENDA

24. GTP phosphohydrolase, EC 3.6.1.5, 3.6.5.1, 3.6.5.2, 3.6.5.3
   H2O, water + Guanosine triphosphate + 0.448197 prot_standard => Orthophosphate + H+, proton + Guanosine diphosphate  (chloroplast)
   Rhea 19669, 19670; KEGG R00335; MetaNetX MNXR188537
   Note: Imported from aragem model, gpr from Uniprot

25. ATP:IDP phosphotransferase, EC 2.7.4.6
   Adenosine 5-triphosphate + H+, proton + IDP + 0.00284732 prot_G01474 => Adenosine 5-diphosphate + ITP  (chloroplast)
   Genes: ATAre_1_5G61000
   Rhea 30347, 30348; KEGG R00722; MetaNetX MNXR189751

26. ATP:dTDP phosphotransferase (reversible), EC 2.7.4.6
   Adenosine 5-diphosphate + dTTP + 0.00342846 prot_O49203 => Adenosine 5-triphosphate + H+, proton + dTDP  (chloroplast)
   Genes: At4g11010
   Rhea 27682, 27683; KEGG R02093; MetaNetX MNXR101937

27. ATP:cytidine 5'-phosphotransferase, EC 2.7.1.213, 2.7.1.48
   Adenosine 5-triphosphate + Cytidine + 0.0537798 prot_Q9LK34 => Adenosine 5-diphosphate + H+, proton + Cytidine 5-monophosphate  (chloroplast)
   Genes: At3g27190
   Rhea 24674, 24675; KEGG R00513; MetaNetX MNXR190860
   Note: Imported from aragem model, gpr from Uniprot

28. ATP:dTDP phosphotransferase (reversible), EC 2.7.4.6
   Adenosine 5-diphosphate + dTTP + 0.00343365 prot_Q8LAH8 => Adenosine 5-triphosphate + H+, proton + dTDP  (chloroplast)
   Genes: At4g23900
   Rhea 27682, 27683; KEGG R02093; MetaNetX MNXR101937

29. ATP:cytidine 5'-phosphotransferase, EC 2.7.1.213, 2.7.1.48
   Adenosine 5-triphosphate + Cytidine + 0.053998 prot_Q9FKS0 => Adenosine 5-diphosphate + H+, proton + Cytidine 5-monophosphate  (chloroplast)
   Genes: At5g40870
   Rhea 24674, 24675; KEGG R00513; MetaNetX MNXR190860
   Note: Imported from aragem model, gpr from Uniprot

30. ATP:dTDP phosphotransferase (reversible), EC 2.7.4.6
   Adenosine 5-diphosphate + dTTP + 0.00340394 prot_O64903 => Adenosine 5-triphosphate + H+, proton + dTDP  (chloroplast)
   Genes: At5g63310
   Rhea 27682, 27683; KEGG R02093; MetaNetX MNXR101937

31. ATP:CDP phosphotransferase, EC 2.7.4.6
   Adenosine 5-triphosphate + CDP + 0.00284732 prot_G01474 => Adenosine 5-diphosphate + Cytidine triphosphate  (chloroplast)
   Genes: ATAre_1_5G61000
   Rhea 25237, 25238; KEGG R00570; MetaNetX MNXR188503

32. ATP:dCDP phosphotransferase (reversible), EC 2.7.4.6
   Adenosine 5-diphosphate + dCTP + 0.00342846 prot_O49203 => Adenosine 5-triphosphate + H+, proton + dCDP  (chloroplast)
   Genes: At4g11010
   Rhea 27678, 27679; KEGG R02326; MetaNetX MNXR101939

33. ATP:uridine 5'-phosphotransferase, EC 2.7.1.213, 2.7.1.48
   Adenosine 5-triphosphate + Uridine + 0.0537798 prot_Q9LK34 => Adenosine 5-diphosphate + H+, proton + Uridine 5-phosphate  (chloroplast)
   Genes: At3g27190
   Rhea 16825, 16826; KEGG R00964; MetaNetX MNXR188986
   Note: Imported from aragem model, gpr from Uniprot

34. ATP:dCDP phosphotransferase (reversible), EC 2.7.4.6
   Adenosine 5-diphosphate + dCTP + 0.00343365 prot_Q8LAH8 => Adenosine 5-triphosphate + H+, proton + dCDP  (chloroplast)
   Genes: At4g23900
   Rhea 27678, 27679; KEGG R02326; MetaNetX MNXR101939

35. ATP:uridine 5'-phosphotransferase, EC 2.7.1.213, 2.7.1.48
   Adenosine 5-triphosphate + Uridine + 0.053998 prot_Q9FKS0 => Adenosine 5-diphosphate + H+, proton + Uridine 5-phosphate  (chloroplast)
   Genes: At5g40870
   Rhea 16825, 16826; KEGG R00964; MetaNetX MNXR188986
   Note: Imported from aragem model, gpr from Uniprot

36. ATP:dCDP phosphotransferase (reversible), EC 2.7.4.6
   Adenosine 5-diphosphate + dCTP + 0.00340394 prot_O64903 => Adenosine 5-triphosphate + H+, proton + dCDP  (chloroplast)
   Genes: At5g63310
   Rhea 27678, 27679; KEGG R02326; MetaNetX MNXR101939

37. ATP:dADP phosphotransferase, EC 2.7.4.6
   Adenosine 5-triphosphate + dADP + 0.00284732 prot_G01474 => Adenosine 5-diphosphate + dATP  (chloroplast)
   Genes: ATAre_1_5G61000
   Rhea 27674, 27675; KEGG R01137; MetaNetX MNXR101940

38. ATP:dUDP phosphotransferase (reversible), EC 2.7.4.6
   Adenosine 5-diphosphate + dUTP + 0.00342846 prot_O49203 => Adenosine 5-triphosphate + dUDP  (chloroplast)
   Genes: At4g11010
   Rhea 28582, 28583; KEGG R02331; MetaNetX MNXR101938

39. ATP:guanosine 5'-phosphotransferase, EC 2.7.1.73
   Adenosine 5-triphosphate + H+, proton + Guanosine + 0.448197 prot_standard => Adenosine 5-diphosphate + GMP  (chloroplast)
   Rhea 27710, 27711; KEGG R01228; MetaNetX MNXR188159
   Note: Evidence and GPR from Uniprot or BRENDA

40. ATP:dUDP phosphotransferase (reversible), EC 2.7.4.6
   Adenosine 5-diphosphate + dUTP + 0.00343365 prot_Q8LAH8 => Adenosine 5-triphosphate + dUDP  (chloroplast)
   Genes: At4g23900
   Rhea 28582, 28583; KEGG R02331; MetaNetX MNXR101938

41. xanthosine-5'-phosphate:ammonia ligase (AMP-forming), EC 6.3.5.2
   Adenosine 5-triphosphate + Xanthosine 5'-phosphate + Ammonia + 0.448197 prot_standard => Adenosine 5-monophosphate + Diphosphate, Pyrophosphate + 2 H+, proton + GMP  (chloroplast)
   Rhea 18301, 18302; KEGG R01230; MetaNetX MNXR188147
   Note: Evidence and GPR from Uniprot or BRENDA

42. dCMP aminohydrolase, EC 3.5.4.12
   H2O, water + H+, proton + dCMP + 0.448197 prot_standard => dUMP + Ammonia  (chloroplast)
   Rhea 22924, 22925; KEGG R01663; MetaNetX MNXR155691
   Note: Evidence and GPR from Uniprot or BRENDA

43. 5,10-methylenetetrahydrofolate,NADPH:dUMP C-methyltransferase, EC 2.1.1.148
   NADPH + H+, proton + 5,10-Methylenetetrahydrofolate + dUMP + 0.448197 prot_standard => NADP+ + 5,6,7,8-Tetrahydrofolate + dTMP  (chloroplast)
   Rhea 29043, 29044; KEGG R06613; MetaNetX MNXR188918
   Note: Evidence and GPR from Uniprot or BRENDA

44. ATP:dTMP phosphotransferase, EC 2.7.4.12, 2.7.4.9
   Adenosine 5-triphosphate + H+, proton + dTMP + 0.448197 prot_standard => Adenosine 5-diphosphate + dTDP  (chloroplast)
   Rhea 13517, 13518; KEGG R02094; MetaNetX MNXR97804
   Note: Imported from aragem model, gpr from Uniprot

45. ATP:dUDP phosphotransferase (reversible), EC 2.7.4.6
   Adenosine 5-diphosphate + dUTP + 0.00340394 prot_O64903 => Adenosine 5-triphosphate + dUDP  (chloroplast)
   Genes: At5g63310
   Rhea 28582, 28583; KEGG R02331; MetaNetX MNXR101938

46. xanthosine-5'-phosphate:L-glutamine amido-ligase (AMP-forming), EC 6.3.5.2
   H2O, water + Adenosine 5-triphosphate + Glutamine + Xanthosine 5'-phosphate + 0.448197 prot_standard => Adenosine 5-monophosphate + Diphosphate, Pyrophosphate + Glutamate + 2 H+, proton + GMP  (chloroplast)
   Rhea 11680, 11681; KEGG R01231; MetaNetX MNXR188149
   Note: Evidence and GPR from Uniprot or BRENDA

47. ATP:dGDP phosphotransferase, EC 2.7.4.6
   Adenosine 5-triphosphate + H+, proton + dGDP + 0.00342846 prot_O49203 => Adenosine 5-diphosphate + dGTP  (chloroplast)
   Genes: At4g11010
   Rhea 27690, 27691; KEGG R01857; MetaNetX MNXR96118

48. ATP:dGDP phosphotransferase, EC 2.7.4.6
   Adenosine 5-triphosphate + H+, proton + dGDP + 0.00343365 prot_Q8LAH8 => Adenosine 5-diphosphate + dGTP  (chloroplast)
   Genes: At4g23900
   Rhea 27690, 27691; KEGG R01857; MetaNetX MNXR96118

49. ATP:dGDP phosphotransferase, EC 2.7.4.6
   Adenosine 5-triphosphate + H+, proton + dGDP + 0.00340394 prot_O64903 => Adenosine 5-diphosphate + dGTP  (chloroplast)
   Genes: At5g63310
   Rhea 27690, 27691; KEGG R01857; MetaNetX MNXR96118

50. cytidine aminohydrolase, EC 3.5.4.5
   H2O, water + H+, proton + Cytidine + 0.448197 prot_standard => Uridine + Ammonia  (chloroplast)
   Rhea 16069, 16070; KEGG R01878; MetaNetX MNXR190856
   Note: Evidence and GPR from Uniprot or BRENDA

51. GTP:uridine 5'-phosphotransferase, EC 2.7.1.48
   Uridine + Guanosine triphosphate + 4.70573 prot_Q9LK34 => H+, proton + Uridine 5-phosphate + Guanosine diphosphate  (chloroplast)
   Genes: At3g27190
   Rhea 27650, 27651; KEGG R00968; MetaNetX MNXR188988
   Note: Imported from aragem model, gpr from Uniprot

52. 2'-deoxyguanosine 5'-diphosphate:oxidized-thioredoxin 2'-oxidoreductase, EC 1.17.4.1
   3 H+, proton + Thioredoxin + Guanosine diphosphate + 0.448197 prot_standard => H2O, water + Thioredoxin disulfide + dGDP  (chloroplast)
   KEGG R02019; MetaNetX MNXR146321
   Note: Evidence and GPR from Uniprot or BRENDA

53. cytidine-5'-monophosphate phosphohydrolase, EC 3.1.3.5, 3.1.3.91
   H2O, water + Cytidine 5-monophosphate + 0.448197 prot_standard => Orthophosphate + Cytidine  (chloroplast)
   Rhea 29367, 29368; KEGG R00511; MetaNetX MNXR188531
   Note: Evidence and GPR from Uniprot or BRENDA

54. GTP:cytidine 5'-phosphotransferase, EC 2.7.1.48
   Cytidine + Guanosine triphosphate + 4.70573 prot_Q9LK34 => H+, proton + Cytidine 5-monophosphate + Guanosine diphosphate  (chloroplast)
   Genes: At3g27190
   Rhea 28162, 28163; KEGG R00517; MetaNetX MNXR190862
   Note: Imported from aragem model, gpr from Uniprot

55. 2'-deoxycytidine diphosphate:oxidized-thioredoxin 2'-oxidoreductase, EC 1.17.4.1
   3 H+, proton + CDP + Thioredoxin + 0.448197 prot_standard => H2O, water + Thioredoxin disulfide + dCDP  (chloroplast)
   KEGG R02024; MetaNetX MNXR146327
   Note: Evidence and GPR from Uniprot or BRENDA

56. uridine 5'-monophosphate phosphohydrolase, EC 3.1.3.5
   H2O, water + Uridine 5-phosphate + 0.448197 prot_standard => Orthophosphate + Uridine  (chloroplast)
   Rhea 29359, 29360; KEGG R00963; MetaNetX MNXR188529
   Note: Evidence and GPR from Uniprot or BRENDA

57. GTP:uridine 5'-phosphotransferase, EC 2.7.1.48
   Uridine + Guanosine triphosphate + 4.72483 prot_Q9FKS0 => H+, proton + Uridine 5-phosphate + Guanosine diphosphate  (chloroplast)
   Genes: At5g40870
   Rhea 27650, 27651; KEGG R00968; MetaNetX MNXR188988
   Note: Imported from aragem model, gpr from Uniprot

58. ATP:dTDP phosphotransferase, EC 2.7.4.6
   Adenosine 5-triphosphate + H+, proton + dTDP + 0.0486281 prot_O49203 => Adenosine 5-diphosphate + dTTP  (chloroplast)
   Genes: At4g11010
   Rhea 27682, 27683; KEGG R02093; MetaNetX MNXR101937

59. ATP:dTDP phosphotransferase, EC 2.7.4.6
   Adenosine 5-triphosphate + H+, proton + dTDP + 0.0487018 prot_Q8LAH8 => Adenosine 5-diphosphate + dTTP  (chloroplast)
   Genes: At4g23900
   Rhea 27682, 27683; KEGG R02093; MetaNetX MNXR101937

60. ATP:dTDP phosphotransferase, EC 2.7.4.6
   Adenosine 5-triphosphate + H+, proton + dTDP + 0.0482804 prot_O64903 => Adenosine 5-diphosphate + dTTP  (chloroplast)
   Genes: At5g63310
   Rhea 27682, 27683; KEGG R02093; MetaNetX MNXR101937

61. ATP:deoxyuridine 5'-phosphotransferase, EC 2.7.1.145, 2.7.1.21
   Adenosine 5-triphosphate + H+, proton + Deoxyuridine + 0.448197 prot_standard => Adenosine 5-diphosphate + dUMP  (chloroplast)
   Rhea 28206, 28207; KEGG R02099; MetaNetX MNXR97817
   Note: Imported from aragem model, gpr from Uniprot

62. dUTP nucleotidohydrolase, EC 3.6.1.23
   H2O, water + H+, proton + dUTP + 0.448197 prot_standard => Diphosphate, Pyrophosphate + dUMP  (chloroplast)
   Rhea 10248, 10249; KEGG R02100; MetaNetX MNXR97822
   Note: Evidence and GPR from Uniprot or BRENDA

63. ATP:dCDP phosphotransferase, EC 2.7.4.6
   Adenosine 5-triphosphate + H+, proton + dCDP + 0.0674371 prot_O49203 => Adenosine 5-diphosphate + dCTP  (chloroplast)
   Genes: At4g11010
   Rhea 27678, 27679; KEGG R02326; MetaNetX MNXR101939

64. dCTP aminohydrolase, EC 3.5.4.13
   H2O, water + dCTP + 0.448197 prot_standard => 3 H+, proton + dUTP + Ammonia  (chloroplast)
   Rhea 22680, 22681; KEGG R02325; MetaNetX MNXR155694
   Note: Evidence and GPR from Uniprot or BRENDA

65. ATP:dCDP phosphotransferase, EC 2.7.4.6
   Adenosine 5-triphosphate + H+, proton + dCDP + 0.0675393 prot_Q8LAH8 => Adenosine 5-diphosphate + dCTP  (chloroplast)
   Genes: At4g23900
   Rhea 27678, 27679; KEGG R02326; MetaNetX MNXR101939

66. ATP:dCDP phosphotransferase, EC 2.7.4.6
   Adenosine 5-triphosphate + H+, proton + dCDP + 0.0669549 prot_O64903 => Adenosine 5-diphosphate + dCTP  (chloroplast)
   Genes: At5g63310
   Rhea 27678, 27679; KEGG R02326; MetaNetX MNXR101939

67. deoxycytidine aminohydrolase, EC 3.5.4.5
   H2O, water + H+, proton + Deoxycytidine + 0.448197 prot_standard => Deoxyuridine + Ammonia  (chloroplast)
   Rhea 13433, 13434; KEGG R02485; MetaNetX MNXR97207
   Note: Evidence and GPR from Uniprot or BRENDA

68. UTP:formate 2'-oxidoreductase, EC 1.1.98.6
   Formate + Uridine triphosphate + H+, proton + 0.448197 prot_standard => H2O, water + dUTP + CO2, carbon dioxide  (chloroplast)
   Rhea 51628, 51629; KEGG R11635; MetaNetX MNXR123408
   Note: Evidence and GPR from Uniprot or BRENDA

69. guanosine 5'-monophosphate phosphohydrolase, EC 3.1.3.5
   H2O, water + GMP + 0.448197 prot_standard => Orthophosphate + 2 H+, proton + Guanosine  (chloroplast)
   Rhea 27714, 27715; KEGG R01227; MetaNetX MNXR188143
   Note: Evidence and GPR from Uniprot or BRENDA

70. GTP:cytidine 5'-phosphotransferase, EC 2.7.1.48
   Cytidine + Guanosine triphosphate + 4.72483 prot_Q9FKS0 => H+, proton + Cytidine 5-monophosphate + Guanosine diphosphate  (chloroplast)
   Genes: At5g40870
   Rhea 28162, 28163; KEGG R00517; MetaNetX MNXR190862
   Note: Imported from aragem model, gpr from Uniprot

71. ATP:dUDP phosphotransferase, EC 2.7.4.6
   Adenosine 5-triphosphate + dUDP + 0.00342846 prot_O49203 => Adenosine 5-diphosphate + dUTP  (chloroplast)
   Genes: At4g11010
   Rhea 28582, 28583; KEGG R02331; MetaNetX MNXR101938

72. ATP:dUDP phosphotransferase, EC 2.7.4.6
   Adenosine 5-triphosphate + dUDP + 0.00343365 prot_Q8LAH8 => Adenosine 5-diphosphate + dUTP  (chloroplast)
   Genes: At4g23900
   Rhea 28582, 28583; KEGG R02331; MetaNetX MNXR101938

73. ATP:dUDP phosphotransferase, EC 2.7.4.6
   Adenosine 5-triphosphate + dUDP + 0.00340394 prot_O64903 => Adenosine 5-diphosphate + dUTP  (chloroplast)
   Genes: At5g63310
   Rhea 28582, 28583; KEGG R02331; MetaNetX MNXR101938

74. 2'-deoxyuridine 5'-diphosphate:oxidized-thioredoxin 2'-oxidoreductase, EC 1.17.4.1
   Uridine diphosphate + Thioredoxin + 0.448197 prot_standard => H2O, water + Thioredoxin disulfide + dUDP  (chloroplast)
   KEGG R02018; MetaNetX MNXR146333
   Note: Evidence and GPR from Uniprot or BRENDA

75. N6-(1,2-dicarboxyethyl)AMP AMP-lyase (fumarate-forming), EC 4.3.2.2
   adenylo-succinate + 1.85504 prot_G00967 => Adenosine 5-monophosphate + Fumarate  (chloroplast)
   Genes: ATAre_1_4G25660
   Rhea 16853, 16854; KEGG R01083; MetaNetX MNXR190613

Subsystem: Nucleotide metabolism